# Lysophospholipid acyltransferase 5 (gene LPCAT3, UniProt Q6P1A2, HMDBP07287, locus 12p13); also called 1-acylglycerophosphocholine O-acyltransferase, 1-acylglycerophosphoserine O-acyltransferase, LPCAT, LPLAT 5, LPSAT, Lyso-PC acyltransferase, Lyso-PC acyltransferase 3, Lyso-PS acyltransferase, Lysophosphatidylcholine acyltransferase, Lysophosphatidylcholine acyltransferase 3, Lysophosphatidylserine acyltransferase, Membrane-bound O-acyltransferase domain-containing protein 5, O-acyltransferase domain-containing protein 5 (part 1 of 10)

Organism: Homo sapiens
Type: enzyme
EC: 2.3.1.-, 2.3.1.23, 2.3.1.n7, 2.3.1.n6
Location: Endoplasmic reticulum membrane; Multi-pass membrane protein
General function: Involved in 1-acylglycerophosphocholine O-acyltransfera
Specific function: Acyltransferase which mediates the conversion of lysophosphatidylcholine (1-acyl-sn-glycero-3-phosphocholine or LPC) into phosphatidylcholine (1,2-diacyl-sn-glycero-3-phosphocholine or PC) (LPCAT activity). Catalyzes also the conversion of lysophosphatidylserine (1-acyl-2-hydroxy-sn-glycero-3-phospho-L-serine or LPS) into phosphatidylserine (1,2-diacyl-sn-glycero-3-phospho-L-serine or PS) (LPSAT activity). Has also weak lysophosphatidylethanolamine acyltransferase activity (LPEAT activity). Favors polyunsaturated fatty acyl-CoAs as acyl donors compared to saturated fatty acyl-CoAs. Seems to be the major enzyme contributing to LPCAT activity in the liver. Lysophospholipid acyltransferases (LPLATs) catalyze the reacylation step of the phospholipid remodeling pathway also known as the Lands cycle.
Domains: MBOAT (PF03062)

## Reactions
Acyl-CoA+1-acyl-sn-glycero-3-phosphocholine = Coenzyme A+1,2-diacyl-sn-glycero-3-phosphocholine (experimental data)
Acyl-CoA+1-acyl-sn-glycero-3-phosphatidylserine = Coenzyme A+1,2-diacyl-sn-glycero-3-phosphatidylserine (experimental data)
Acyl-CoA+1-Acyl-sn-glycero-3-phosphocholine = Coenzyme A+Phosphatidylcholine (experimental data; R01318)
Phosphatidylethanolamine + Coenzyme A = 1-Acyl-sn-glycero-3-phosphoethanolamine + Acyl-CoA (experimental data; R04480)
Acyl-CoA+1-Acyl-sn-glycero-3-phosphoserine = Coenzyme A+Phosphatidylserine (experimental data; R09035)

## Associated metabolites
PC(16:0/16:0); PC(18:1(9Z)/18:1(9Z)); PC(14:0/14:0); PC(14:0/14:1(9Z)); PC(14:0/15:0); PC(14:0/16:0); PC(14:0/16:1(9Z)); PC(14:0/18:0); PC(14:0/18:1(11Z)); PC(14:0/18:1(9Z)); PC(14:0/18:2(9Z,12Z)); PC(14:0/18:3(6Z,9Z,12Z)); PC(14:0/18:3(9Z,12Z,15Z)); PC(14:0/18:4(6Z,9Z,12Z,15Z)); PC(14:0/20:0); PC(14:0/20:1(11Z)); PC(14:0/20:2(11Z,14Z)); PC(14:0/20:3(5Z,8Z,11Z)); PC(14:0/20:3(8Z,11Z,14Z)); PC(14:0/20:4(5Z,8Z,11Z,14Z)); PC(14:0/20:4(8Z,11Z,14Z,17Z)); PC(14:0/20:5(5Z,8Z,11Z,14Z,17Z)); PC(14:0/22:0); PC(14:0/22:1(13Z)); PC(14:0/22:2(13Z,16Z)); PC(14:0/22:4(7Z,10Z,13Z,16Z)); PC(14:0/22:5(4Z,7Z,10Z,13Z,16Z)); PC(14:0/22:5(7Z,10Z,13Z,16Z,19Z)); PC(14:0/22:6(4Z,7Z,10Z,13Z,16Z,19Z)); PC(14:0/24:0); PC(14:0/24:1(15Z)); PC(14:0/P-16:0); PC(14:0/P-18:0); PC(14:0/P-18:1(11Z)); PC(14:0/P-18:1(9Z)); PC(14:1(9Z)/14:0); PC(14:1(9Z)/14:1(9Z)); PC(14:1(9Z)/15:0); PC(14:1(9Z)/16:0); PC(14:1(9Z)/16:1(9Z)); PC(14:1(9Z)/18:0); PC(14:1(9Z)/18:1(11Z)); PC(14:1(9Z)/18:1(9Z)); PC(14:1(9Z)/18:2(9Z,12Z)); PC(14:1(9Z)/18:3(6Z,9Z,12Z)); PC(14:1(9Z)/18:3(9Z,12Z,15Z)); PC(14:1(9Z)/18:4(6Z,9Z,12Z,15Z)); PC(14:1(9Z)/20:0); PC(14:1(9Z)/20:1(11Z)); PC(14:1(9Z)/20:2(11Z,14Z)); PC(14:1(9Z)/20:3(5Z,8Z,11Z)); PC(14:1(9Z)/20:3(8Z,11Z,14Z)); PC(14:1(9Z)/20:4(5Z,8Z,11Z,14Z)); PC(14:1(9Z)/20:4(8Z,11Z,14Z,17Z)); PC(14:1(9Z)/20:5(5Z,8Z,11Z,14Z,17Z)); PC(14:1(9Z)/22:0); PC(14:1(9Z)/22:1(13Z)); PC(14:1(9Z)/22:2(13Z,16Z)); PC(14:1(9Z)/22:4(7Z,10Z,13Z,16Z)); PC(14:1(9Z)/22:5(4Z,7Z,10Z,13Z,16Z)); PC(14:1(9Z)/22:5(7Z,10Z,13Z,16Z,19Z)); PC(14:1(9Z)/22:6(4Z,7Z,10Z,13Z,16Z,19Z)); PC(14:1(9Z)/24:0); PC(14:1(9Z)/24:1(15Z)); PC(14:1(9Z)/P-16:0); PC(14:1(9Z)/P-18:0); PC(14:1(9Z)/P-18:1(11Z)); PC(14:1(9Z)/P-18:1(9Z)); PC(15:0/14:0); PC(15:0/14:1(9Z)); PC(15:0/15:0); PC(15:0/16:0); PC(15:0/16:1(9Z)); PC(15:0/18:0); PC(15:0/18:1(11Z)); PC(15:0/18:1(9Z)); PC(15:0/18:2(9Z,12Z)); PC(15:0/18:3(6Z,9Z,12Z)); PC(15:0/18:3(9Z,12Z,15Z)); PC(15:0/18:4(6Z,9Z,12Z,15Z)); PC(15:0/20:0); PC(15:0/20:1(11Z)); PC(15:0/20:2(11Z,14Z)); PC(15:0/20:3(5Z,8Z,11Z)); PC(15:0/20:3(8Z,11Z,14Z)); PC(15:0/20:4(5Z,8Z,11Z,14Z)); PC(15:0/20:4(8Z,11Z,14Z,17Z)); PC(15:0/20:5(5Z,8Z,11Z,14Z,17Z)); PC(15:0/22:1(13Z)); PC(15:0/22:0); PC(15:0/22:2(13Z,16Z)); PC(15:0/22:4(7Z,10Z,13Z,16Z)); PC(15:0/22:5(4Z,7Z,10Z,13Z,16Z)); PC(15:0/22:5(7Z,10Z,13Z,16Z,19Z)); PC(15:0/22:6(4Z,7Z,10Z,13Z,16Z,19Z)); PC(15:0/24:0); PC(15:0/24:1(15Z)); PC(15:0/P-16:0); PC(15:0/P-18:0); PC(15:0/P-18:1(11Z)); PC(15:0/P-18:1(9Z)); PC(16:0/14:0); PC(16:0/14:1(9Z)); PC(16:0/15:0); PC(16:0/16:1(9Z)); PC(16:0/18:0); PC(16:0/18:1(11Z)); PC(16:0/18:1(9Z)); PC(16:0/18:2(9Z,12Z)); PC(16:0/18:3(6Z,9Z,12Z)); PC(16:0/18:3(9Z,12Z,15Z)); PC(16:0/18:4(6Z,9Z,12Z,15Z)); PC(16:0/20:0); PC(16:0/20:1(11Z)); PC(16:0/20:2(11Z,14Z)); PC(16:0/20:3(5Z,8Z,11Z)); PC(16:0/20:3(8Z,11Z,14Z)); PC(16:0/20:4(5Z,8Z,11Z,14Z)); PC(16:0/20:4(8Z,11Z,14Z,17Z)); PC(16:0/20:5(5Z,8Z,11Z,14Z,17Z)); PC(16:0/22:0); PC(16:0/22:1(13Z)); PC(16:0/22:2(13Z,16Z)); PC(16:0/22:4(7Z,10Z,13Z,16Z)); PC(16:0/22:5(4Z,7Z,10Z,13Z,16Z)); PC(16:0/22:5(7Z,10Z,13Z,16Z,19Z)); PC(16:0/22:6(4Z,7Z,10Z,13Z,16Z,19Z)); PC(16:0/24:0); PC(16:0/24:1(15Z)); PC(16:0/P-16:0); PC(16:0/P-18:0); PC(16:0/P-18:1(11Z)); PC(16:0/P-18:1(9Z)); PC(16:1(9Z)/14:0); PC(16:1(9Z)/14:1(9Z)); PC(16:1(9Z)/15:0); PC(16:1(9Z)/16:0); PC(16:1(9Z)/16:1(9Z)); PC(16:1(9Z)/18:0); PC(16:1(9Z)/18:1(11Z)); PC(16:1(9Z)/18:1(9Z)); PC(16:1(9Z)/18:2(9Z,12Z)); PC(16:1(9Z)/18:3(6Z,9Z,12Z)); PC(16:1(9Z)/18:3(9Z,12Z,15Z)); PC(16:1(9Z)/18:4(6Z,9Z,12Z,15Z)); PC(16:1(9Z)/20:0); PC(16:1(9Z)/20:1(11Z)); PC(16:1(9Z)/20:2(11Z,14Z)); PC(16:1(9Z)/20:3(5Z,8Z,11Z)); PC(16:1(9Z)/20:3(8Z,11Z,14Z)); PC(16:1(9Z)/20:4(5Z,8Z,11Z,14Z)); PC(16:1(9Z)/20:4(8Z,11Z,14Z,17Z)); PC(16:1(9Z)/20:5(5Z,8Z,11Z,14Z,17Z)); PC(16:1(9Z)/22:0); PC(16:1(9Z)/22:1(13Z)); PC(16:1(9Z)/22:2(13Z,16Z)); PC(16:1(9Z)/22:4(7Z,10Z,13Z,16Z)); PC(16:1(9Z)/22:5(4Z,7Z,10Z,13Z,16Z)); PC(16:1(9Z)/22:6(4Z,7Z,10Z,13Z,16Z,19Z)); PC(16:1(9Z)/22:5(7Z,10Z,13Z,16Z,19Z)); PC(16:1(9Z)/24:0); PC(16:1(9Z)/24:1(15Z)); PC(16:1(9Z)/P-16:0); PC(16:1(9Z)/P-18:0); PC(16:1(9Z)/P-18:1(11Z)); PC(16:1(9Z)/P-18:1(9Z)); PC(18:0/14:0); PC(18:0/14:1(9Z)); PC(18:0/15:0); PC(18:0/16:0); PC(18:0/16:1(9Z)); PC(18:0/18:0); PC(18:0/18:1(11Z)); PC(18:0/18:1(9Z)); PC(18:0/18:2(9Z,12Z)); PC(18:0/18:3(6Z,9Z,12Z)); PC(18:0/18:3(9Z,12Z,15Z)); PC(18:0/18:4(6Z,9Z,12Z,15Z)); PC(18:0/20:0); PC(18:0/20:1(11Z)); PC(18:0/20:2(11Z,14Z)); PC(18:0/20:3(5Z,8Z,11Z)); PC(18:0/20:3(8Z,11Z,14Z)); PC(18:0/20:4(5Z,8Z,11Z,14Z)); PC(18:0/20:4(8Z,11Z,14Z,17Z)); PC(18:0/20:5(5Z,8Z,11Z,14Z,17Z)); PC(18:0/22:0); PC(18:0/22:1(13Z)); PC(18:0/22:2(13Z,16Z)); PC(18:0/22:4(7Z,10Z,13Z,16Z)); PC(18:0/22:5(4Z,7Z,10Z,13Z,16Z)); PC(18:0/22:5(7Z,10Z,13Z,16Z,19Z)); PC(18:0/22:6(4Z,7Z,10Z,13Z,16Z,19Z)); PC(18:0/24:0); PC(18:0/24:1(15Z)); PC(18:0/P-16:0); PC(18:0/P-18:0); PC(18:0/P-18:1(11Z)); PC(18:0/P-18:1(9Z)); PC(18:1(11Z)/14:0); PC(18:1(11Z)/14:1(9Z)); PC(18:1(11Z)/15:0); PC(18:1(11Z)/16:0); PC(18:1(11Z)/16:1(9Z)); PC(18:1(11Z)/18:0); PC(18:1(11Z)/18:1(11Z)); PC(18:1(11Z)/18:1(9Z)); PC(18:1(11Z)/18:2(9Z,12Z)); PC(18:1(11Z)/18:3(6Z,9Z,12Z)); PC(18:1(11Z)/18:3(9Z,12Z,15Z)); PC(18:1(11Z)/18:4(6Z,9Z,12Z,15Z)); PC(18:1(11Z)/20:0); PC(18:1(11Z)/20:1(11Z)); PC(18:1(11Z)/20:2(11Z,14Z)); PC(18:1(11Z)/20:3(5Z,8Z,11Z)); PC(18:1(11Z)/20:3(8Z,11Z,14Z)); PC(18:1(11Z)/20:4(5Z,8Z,11Z,14Z)); PC(18:1(11Z)/20:4(8Z,11Z,14Z,17Z)); PC(18:1(11Z)/20:5(5Z,8Z,11Z,14Z,17Z)); PC(18:1(11Z)/22:0); PC(18:1(11Z)/22:1(13Z)); PC(18:1(11Z)/22:2(13Z,16Z)); PC(18:1(11Z)/22:4(7Z,10Z,13Z,16Z)); PC(18:1(11Z)/22:5(4Z,7Z,10Z,13Z,16Z)); PC(18:1(11Z)/22:5(7Z,10Z,13Z,16Z,19Z)); PC(18:1(11Z)/22:6(4Z,7Z,10Z,13Z,16Z,19Z)); PC(18:1(11Z)/24:0); PC(18:1(11Z)/24:1(15Z)); PC(18:1(11Z)/P-16:0); PC(18:1(11Z)/P-18:0); PC(18:1(11Z)/P-18:1(11Z)); PC(18:1(11Z)/P-18:1(9Z)); PC(18:1(9Z)/14:0); PC(18:1(9Z)/14:1(9Z)); PC(18:1(9Z)/15:0); PC(18:1(9Z)/16:0); PC(18:1(9Z)/16:1(9Z)); PC(18:1(9Z)/18:0); PC(18:1(9Z)/18:1(11Z)); PC(18:1(9Z)/18:2(9Z,12Z)); PC(18:1(9Z)/18:3(6Z,9Z,12Z)); PC(18:1(9Z)/18:3(9Z,12Z,15Z)); PC(18:1(9Z)/18:4(6Z,9Z,12Z,15Z)); PC(18:1(9Z)/20:0); PC(18:1(9Z)/20:1(11Z)); PC(18:1(9Z)/20:2(11Z,14Z)); PC(18:1(9Z)/20:3(5Z,8Z,11Z)); PC(18:1(9Z)/20:3(8Z,11Z,14Z)); PC(18:1(9Z)/20:4(5Z,8Z,11Z,14Z)); PC(18:1(9Z)/20:4(8Z,11Z,14Z,17Z)); PC(18:1(9Z)/20:5(5Z,8Z,11Z,14Z,17Z)); PC(18:1(9Z)/22:0); PC(18:1(9Z)/22:1(13Z)); PC(18:1(9Z)/22:2(13Z,16Z)); PC(18:1(9Z)/22:4(7Z,10Z,13Z,16Z)); PC(18:1(9Z)/22:5(4Z,7Z,10Z,13Z,16Z)); PC(18:1(9Z)/22:5(7Z,10Z,13Z,16Z,19Z)); PC(18:1(9Z)/22:6(4Z,7Z,10Z,13Z,16Z,19Z)); PC(18:1(9Z)/24:0); PC(18:1(9Z)/24:1(15Z)); PC(18:1(9Z)/P-16:0); PC(18:1(9Z)/P-18:0); PC(18:1(9Z)/P-18:1(11Z)); PC(18:1(9Z)/P-18:1(9Z)); PC(18:2(9Z,12Z)/14:0); PC(18:2(9Z,12Z)/14:1(9Z)); PC(18:2(9Z,12Z)/15:0); PC(18:2(9Z,12Z)/16:0); PC(18:2(9Z,12Z)/16:1(9Z)); PC(18:2(9Z,12Z)/18:0); PC(18:2(9Z,12Z)/18:1(11Z)); PC(18:2(9Z,12Z)/18:1(9Z)); PC(18:2(9Z,12Z)/18:2(9Z,12Z)); PC(18:2(9Z,12Z)/20:3(5Z,8Z,11Z)); PC(18:2(9Z,12Z)/18:3(6Z,9Z,12Z)); PC(18:2(9Z,12Z)/18:3(9Z,12Z,15Z)); PC(18:2(9Z,12Z)/18:4(6Z,9Z,12Z,15Z)); PC(18:2(9Z,12Z)/20:0); PC(18:2(9Z,12Z)/20:1(11Z)); PC(18:2(9Z,12Z)/20:2(11Z,14Z)); PC(18:2(9Z,12Z)/20:3(8Z,11Z,14Z)); PC(18:2(9Z,12Z)/20:4(5Z,8Z,11Z,14Z)); PC(18:2(9Z,12Z)/20:4(8Z,11Z,14Z,17Z)); PC(18:2(9Z,12Z)/20:5(5Z,8Z,11Z,14Z,17Z)); PC(18:2(9Z,12Z)/22:0); PC(18:2(9Z,12Z)/22:1(13Z)); PC(18:2(9Z,12Z)/22:2(13Z,16Z)); PC(18:2(9Z,12Z)/22:4(7Z,10Z,13Z,16Z)); PC(18:2(9Z,12Z)/22:5(4Z,7Z,10Z,13Z,16Z)); PC(18:2(9Z,12Z)/22:5(7Z,10Z,13Z,16Z,19Z)); PC(18:2(9Z,12Z)/22:6(4Z,7Z,10Z,13Z,16Z,19Z)); PC(18:2(9Z,12Z)/24:0); PC(18:2(9Z,12Z)/24:1(15Z)); PC(18:2(9Z,12Z)/P-16:0); PC(18:2(9Z,12Z)/P-18:0); PC(18:2(9Z,12Z)/P-18:1(11Z)); PC(18:2(9Z,12Z)/P-18:1(9Z)); PC(18:3(6Z,9Z,12Z)/14:0); PC(18:3(6Z,9Z,12Z)/14:1(9Z)); PC(18:3(6Z,9Z,12Z)/15:0); PC(18:3(6Z,9Z,12Z)/16:0); PC(18:3(6Z,9Z,12Z)/16:1(9Z)); PC(18:3(6Z,9Z,12Z)/18:0); PC(18:3(6Z,9Z,12Z)/18:1(11Z)); PC(18:3(6Z,9Z,12Z)/18:1(9Z)); PC(18:3(6Z,9Z,12Z)/18:2(9Z,12Z)); PC(18:3(6Z,9Z,12Z)/18:3(6Z,9Z,12Z)); PC(18:3(6Z,9Z,12Z)/18:3(9Z,12Z,15Z)); PC(18:3(6Z,9Z,12Z)/18:4(6Z,9Z,12Z,15Z)); PC(18:3(6Z,9Z,12Z)/20:0); PC(18:3(6Z,9Z,12Z)/20:1(11Z)); PC(18:3(6Z,9Z,12Z)/20:2(11Z,14Z)); PC(18:3(6Z,9Z,12Z)/20:3(5Z,8Z,11Z)); PC(18:3(6Z,9Z,12Z)/20:3(8Z,11Z,14Z)); PC(18:3(6Z,9Z,12Z)/20:4(5Z,8Z,11Z,14Z)); PC(18:3(6Z,9Z,12Z)/20:4(8Z,11Z,14Z,17Z)); PC(18:3(6Z,9Z,12Z)/20:5(5Z,8Z,11Z,14Z,17Z)); PC(18:3(6Z,9Z,12Z)/22:0); PC(18:3(6Z,9Z,12Z)/22:1(13Z)); PC(18:3(6Z,9Z,12Z)/22:2(13Z,16Z)); PC(18:3(6Z,9Z,12Z)/22:4(7Z,10Z,13Z,16Z)); PC(18:3(6Z,9Z,12Z)/22:5(4Z,7Z,10Z,13Z,16Z)); PC(18:3(6Z,9Z,12Z)/22:5(7Z,10Z,13Z,16Z,19Z)); PC(18:3(6Z,9Z,12Z)/22:6(4Z,7Z,10Z,13Z,16Z,19Z)); PC(18:3(6Z,9Z,12Z)/24:0); PC(18:3(6Z,9Z,12Z)/24:1(15Z)); PC(18:3(6Z,9Z,12Z)/P-16:0); PC(18:3(6Z,9Z,12Z)/P-18:0); PC(18:3(6Z,9Z,12Z)/P-18:1(11Z)); PC(18:3(6Z,9Z,12Z)/P-18:1(9Z)); PC(18:3(9Z,12Z,15Z)/14:0); PC(18:3(9Z,12Z,15Z)/14:1(9Z)); PC(18:3(9Z,12Z,15Z)/15:0); PC(18:3(9Z,12Z,15Z)/16:0); PC(18:3(9Z,12Z,15Z)/16:1(9Z)); PC(18:3(9Z,12Z,15Z)/18:0); PC(18:3(9Z,12Z,15Z)/18:1(11Z)); PC(18:3(9Z,12Z,15Z)/18:1(9Z)); PC(18:3(9Z,12Z,15Z)/18:2(9Z,12Z)); PC(18:3(9Z,12Z,15Z)/18:3(6Z,9Z,12Z)); PC(18:3(9Z,12Z,15Z)/18:3(9Z,12Z,15Z)); PC(18:3(9Z,12Z,15Z)/18:4(6Z,9Z,12Z,15Z)); PC(18:3(9Z,12Z,15Z)/20:0); PC(18:3(9Z,12Z,15Z)/20:1(11Z)); PC(18:3(9Z,12Z,15Z)/20:2(11Z,14Z)); PC(18:3(9Z,12Z,15Z)/20:3(5Z,8Z,11Z)); PC(18:3(9Z,12Z,15Z)/20:3(8Z,11Z,14Z)); PC(18:3(9Z,12Z,15Z)/20:4(5Z,8Z,11Z,14Z)); PC(18:3(9Z,12Z,15Z)/20:4(8Z,11Z,14Z,17Z)); PC(18:3(9Z,12Z,15Z)/20:5(5Z,8Z,11Z,14Z,17Z)); PC(18:3(9Z,12Z,15Z)/22:0); PC(18:3(9Z,12Z,15Z)/22:1(13Z)); PC(18:3(9Z,12Z,15Z)/22:2(13Z,16Z)); PC(18:3(9Z,12Z,15Z)/22:4(7Z,10Z,13Z,16Z)); PC(18:3(9Z,12Z,15Z)/22:5(4Z,7Z,10Z,13Z,16Z)); PC(18:3(9Z,12Z,15Z)/22:5(7Z,10Z,13Z,16Z,19Z)); PC(18:3(9Z,12Z,15Z)/22:6(4Z,7Z,10Z,13Z,16Z,19Z)); PC(18:3(9Z,12Z,15Z)/24:0); PC(18:3(9Z,12Z,15Z)/24:1(15Z)); PC(18:3(9Z,12Z,15Z)/P-16:0); PC(18:3(9Z,12Z,15Z)/P-18:0); PC(18:3(9Z,12Z,15Z)/P-18:1(11Z)); PC(18:3(9Z,12Z,15Z)/P-18:1(9Z)); PC(18:4(6Z,9Z,12Z,15Z)/14:0); PC(18:4(6Z,9Z,12Z,15Z)/14:1(9Z)); PC(18:4(6Z,9Z,12Z,15Z)/15:0); PC(18:4(6Z,9Z,12Z,15Z)/16:0); PC(18:4(6Z,9Z,12Z,15Z)/16:1(9Z)); PC(18:4(6Z,9Z,12Z,15Z)/18:0); PC(18:4(6Z,9Z,12Z,15Z)/18:1(11Z)); PC(18:4(6Z,9Z,12Z,15Z)/18:1(9Z)); PC(18:4(6Z,9Z,12Z,15Z)/18:2(9Z,12Z)); PC(18:4(6Z,9Z,12Z,15Z)/18:3(6Z,9Z,12Z)); PC(18:4(6Z,9Z,12Z,15Z)/18:3(9Z,12Z,15Z)); PC(18:4(6Z,9Z,12Z,15Z)/18:4(6Z,9Z,12Z,15Z)); PC(18:4(6Z,9Z,12Z,15Z)/20:0); PC(18:4(6Z,9Z,12Z,15Z)/20:1(11Z)); PC(18:4(6Z,9Z,12Z,15Z)/20:2(11Z,14Z)); PC(18:4(6Z,9Z,12Z,15Z)/20:3(5Z,8Z,11Z)); PC(18:4(6Z,9Z,12Z,15Z)/20:3(8Z,11Z,14Z)); PC(18:4(6Z,9Z,12Z,15Z)/20:4(5Z,8Z,11Z,14Z)); PC(18:4(6Z,9Z,12Z,15Z)/20:4(8Z,11Z,14Z,17Z)); PC(18:4(6Z,9Z,12Z,15Z)/20:5(5Z,8Z,11Z,14Z,17Z)); PC(18:4(6Z,9Z,12Z,15Z)/22:0); PC(18:4(6Z,9Z,12Z,15Z)/22:1(13Z)); PC(18:4(6Z,9Z,12Z,15Z)/22:2(13Z,16Z)); PC(18:4(6Z,9Z,12Z,15Z)/22:4(7Z,10Z,13Z,16Z)); PC(18:4(6Z,9Z,12Z,15Z)/22:5(4Z,7Z,10Z,13Z,16Z)); PC(18:4(6Z,9Z,12Z,15Z)/22:5(7Z,10Z,13Z,16Z,19Z)); PC(18:4(6Z,9Z,12Z,15Z)/22:6(4Z,7Z,10Z,13Z,16Z,19Z)); PC(18:4(6Z,9Z,12Z,15Z)/24:0); PC(18:4(6Z,9Z,12Z,15Z)/24:1(15Z)); PC(18:4(6Z,9Z,12Z,15Z)/P-16:0); PC(18:4(6Z,9Z,12Z,15Z)/P-18:0); PC(18:4(6Z,9Z,12Z,15Z)/P-18:1(11Z)); PC(18:4(6Z,9Z,12Z,15Z)/P-18:1(9Z)); PC(20:0/14:0); PC(20:0/14:1(9Z)); PC(20:0/15:0); PC(20:0/16:0); PC(20:0/16:1(9Z)); PC(20:0/18:0); PC(20:0/18:1(11Z)); PC(20:0/18:1(9Z)); PC(20:0/18:2(9Z,12Z)); PC(20:0/18:3(6Z,9Z,12Z)); PC(20:0/18:3(9Z,12Z,15Z)); PC(20:0/18:4(6Z,9Z,12Z,15Z)); PC(20:0/20:0); PC(20:0/20:1(11Z)); PC(20:0/20:2(11Z,14Z)); PC(20:0/20:3(5Z,8Z,11Z)); PC(20:0/20:3(8Z,11Z,14Z)); PC(20:0/20:4(5Z,8Z,11Z,14Z)); PC(20:0/20:4(8Z,11Z,14Z,17Z)); PC(20:0/20:5(5Z,8Z,11Z,14Z,17Z)); PC(20:0/22:0); PC(20:0/22:1(13Z)); PC(20:0/22:2(13Z,16Z)); PC(20:0/22:4(7Z,10Z,13Z,16Z)); PC(20:0/22:5(4Z,7Z,10Z,13Z,16Z)); PC(20:0/22:5(7Z,10Z,13Z,16Z,19Z)); PC(20:0/22:6(4Z,7Z,10Z,13Z,16Z,19Z)); PC(20:0/24:0); PC(20:0/24:1(15Z)); PC(20:0/P-16:0); PC(20:0/P-18:0); PC(20:0/P-18:1(11Z)); PC(20:0/P-18:1(9Z)); PC(20:1(11Z)/14:0); PC(20:1(11Z)/14:1(9Z)); PC(20:1(11Z)/15:0); PC(20:1(11Z)/16:0); PC(20:1(11Z)/16:1(9Z)); PC(20:1(11Z)/18:0); PC(20:1(11Z)/18:1(11Z)); PC(20:1(11Z)/18:1(9Z)); PC(20:1(11Z)/18:2(9Z,12Z)); PC(20:1(11Z)/18:3(6Z,9Z,12Z)); PC(20:1(11Z)/18:3(9Z,12Z,15Z)); PC(20:1(11Z)/18:4(6Z,9Z,12Z,15Z)); PC(20:1(11Z)/20:0); PC(20:1(11Z)/20:1(11Z)); PC(20:1(11Z)/20:2(11Z,14Z)); PC(20:1(11Z)/20:3(5Z,8Z,11Z)); PC(20:1(11Z)/20:3(8Z,11Z,14Z)); PC(20:1(11Z)/20:4(5Z,8Z,11Z,14Z)); PC(20:1(11Z)/20:4(8Z,11Z,14Z,17Z)); PC(20:1(11Z)/20:5(5Z,8Z,11Z,14Z,17Z)); PC(20:1(11Z)/22:0); PC(20:1(11Z)/22:1(13Z)); PC(20:1(11Z)/22:2(13Z,16Z)); PC(20:1(11Z)/22:4(7Z,10Z,13Z,16Z)); PC(20:1(11Z)/22:5(4Z,7Z,10Z,13Z,16Z)); PC(20:1(11Z)/22:5(7Z,10Z,13Z,16Z,19Z)); PC(20:1(11Z)/22:6(4Z,7Z,10Z,13Z,16Z,19Z)); PC(20:1(11Z)/24:0); PC(20:1(11Z)/24:1(15Z)); PC(20:1(11Z)/P-16:0); PC(20:1(11Z)/P-18:0); PC(20:1(11Z)/P-18:1(11Z)); PC(20:1(11Z)/P-18:1(9Z)); PC(20:2(11Z,14Z)/14:0); PC(20:2(11Z,14Z)/14:1(9Z)); PC(20:2(11Z,14Z)/15:0); PC(20:2(11Z,14Z)/16:0); PC(20:2(11Z,14Z)/16:1(9Z)); PC(20:2(11Z,14Z)/18:0); PC(20:2(11Z,14Z)/18:1(11Z)); PC(20:2(11Z,14Z)/18:1(9Z)); PC(20:2(11Z,14Z)/18:2(9Z,12Z)); PC(20:2(11Z,14Z)/18:3(6Z,9Z,12Z)); PC(20:2(11Z,14Z)/18:3(9Z,12Z,15Z)); PC(20:2(11Z,14Z)/18:4(6Z,9Z,12Z,15Z)); PC(20:2(11Z,14Z)/20:0); PC(20:2(11Z,14Z)/20:1(11Z)); PC(20:2(11Z,14Z)/20:2(11Z,14Z)); PC(20:2(11Z,14Z)/20:3(5Z,8Z,11Z)); PC(20:2(11Z,14Z)/20:3(8Z,11Z,14Z)); PC(20:2(11Z,14Z)/20:4(5Z,8Z,11Z,14Z)); PC(20:2(11Z,14Z)/20:4(8Z,11Z,14Z,17Z)); PC(20:2(11Z,14Z)/20:5(5Z,8Z,11Z,14Z,17Z)); PC(20:2(11Z,14Z)/22:0); PC(20:2(11Z,14Z)/22:1(13Z)); PC(20:2(11Z,14Z)/22:2(13Z,16Z)); PC(20:2(11Z,14Z)/22:4(7Z,10Z,13Z,16Z)); PC(20:2(11Z,14Z)/22:5(4Z,7Z,10Z,13Z,16Z)); PC(20:2(11Z,14Z)/22:5(7Z,10Z,13Z,16Z,19Z)); PC(20:2(11Z,14Z)/22:6(4Z,7Z,10Z,13Z,16Z,19Z)); PC(20:2(11Z,14Z)/24:0); PC(20:2(11Z,14Z)/24:1(15Z)); PC(20:2(11Z,14Z)/P-16:0); PC(20:2(11Z,14Z)/P-18:0); PC(20:2(11Z,14Z)/P-18:1(11Z)); PC(20:2(11Z,14Z)/P-18:1(9Z)); PC(20:3(5Z,8Z,11Z)/14:0); PC(20:3(5Z,8Z,11Z)/14:1(9Z)); PC(20:3(5Z,8Z,11Z)/15:0); PC(20:3(5Z,8Z,11Z)/16:0); PC(20:3(5Z,8Z,11Z)/16:1(9Z)); PC(20:3(5Z,8Z,11Z)/18:0); PC(20:3(5Z,8Z,11Z)/18:1(11Z)); PC(20:3(5Z,8Z,11Z)/18:1(9Z)); PC(20:3(5Z,8Z,11Z)/18:2(9Z,12Z)); PC(20:3(5Z,8Z,11Z)/18:3(6Z,9Z,12Z)); PC(20:3(5Z,8Z,11Z)/18:3(9Z,12Z,15Z)); PC(20:3(5Z,8Z,11Z)/18:4(6Z,9Z,12Z,15Z)); PC(20:3(5Z,8Z,11Z)/20:0); PC(20:3(5Z,8Z,11Z)/20:1(11Z)); PC(20:3(5Z,8Z,11Z)/20:2(11Z,14Z)); PC(20:3(5Z,8Z,11Z)/20:3(5Z,8Z,11Z)); PC(20:3(5Z,8Z,11Z)/20:3(8Z,11Z,14Z)); PC(20:3(5Z,8Z,11Z)/20:4(5Z,8Z,11Z,14Z)); PC(20:3(5Z,8Z,11Z)/20:4(8Z,11Z,14Z,17Z)); PC(20:3(5Z,8Z,11Z)/20:5(5Z,8Z,11Z,14Z,17Z)); PC(20:3(5Z,8Z,11Z)/22:0); PC(20:3(5Z,8Z,11Z)/22:1(13Z)); PC(20:3(5Z,8Z,11Z)/22:2(13Z,16Z)); PC(20:3(5Z,8Z,11Z)/22:4(7Z,10Z,13Z,16Z)); PC(20:3(5Z,8Z,11Z)/22:5(4Z,7Z,10Z,13Z,16Z)); PC(20:3(5Z,8Z,11Z)/22:5(7Z,10Z,13Z,16Z,19Z)); PC(20:3(5Z,8Z,11Z)/22:6(4Z,7Z,10Z,13Z,16Z,19Z)); PC(20:3(5Z,8Z,11Z)/24:0); PC(20:3(5Z,8Z,11Z)/24:1(15Z)); PC(20:3(5Z,8Z,11Z)/P-16:0); PC(20:3(5Z,8Z,11Z)/P-18:0); PC(20:3(5Z,8Z,11Z)/P-18:1(11Z)); PC(20:3(5Z,8Z,11Z)/P-18:1(9Z)); PC(20:3(8Z,11Z,14Z)/14:0); PC(20:3(8Z,11Z,14Z)/14:1(9Z)); PC(20:3(8Z,11Z,14Z)/15:0); PC(20:3(8Z,11Z,14Z)/16:0); PC(20:3(8Z,11Z,14Z)/16:1(9Z)); PC(20:3(8Z,11Z,14Z)/18:0); PC(20:3(8Z,11Z,14Z)/18:1(11Z)); PC(20:3(8Z,11Z,14Z)/18:1(9Z)); PC(20:3(8Z,11Z,14Z)/18:2(9Z,12Z)); PC(20:3(8Z,11Z,14Z)/18:3(6Z,9Z,12Z)); PC(20:3(8Z,11Z,14Z)/18:3(9Z,12Z,15Z)); PC(20:3(8Z,11Z,14Z)/18:4(6Z,9Z,12Z,15Z)); PC(20:3(8Z,11Z,14Z)/20:0); PC(20:3(8Z,11Z,14Z)/20:2(11Z,14Z)); PC(20:3(8Z,11Z,14Z)/20:3(5Z,8Z,11Z)); PC(20:3(8Z,11Z,14Z)/20:3(8Z,11Z,14Z)); PC(20:3(8Z,11Z,14Z)/20:4(5Z,8Z,11Z,14Z)); PC(20:3(8Z,11Z,14Z)/20:4(8Z,11Z,14Z,17Z)); PC(20:3(8Z,11Z,14Z)/20:5(5Z,8Z,11Z,14Z,17Z)); PC(20:3(8Z,11Z,14Z)/22:0); PC(20:3(8Z,11Z,14Z)/22:1(13Z)); PC(20:3(8Z,11Z,14Z)/22:2(13Z,16Z)); PC(20:3(8Z,11Z,14Z)/22:4(7Z,10Z,13Z,16Z)); PC(20:3(8Z,11Z,14Z)/22:5(4Z,7Z,10Z,13Z,16Z)); PC(20:3(8Z,11Z,14Z)/22:5(7Z,10Z,13Z,16Z,19Z)); PC(20:3(8Z,11Z,14Z)/22:6(4Z,7Z,10Z,13Z,16Z,19Z)); PC(20:3(8Z,11Z,14Z)/24:0); PC(20:3(8Z,11Z,14Z)/24:1(15Z)); PC(20:3(8Z,11Z,14Z)/P-16:0); PC(20:3(8Z,11Z,14Z)/P-18:0); PC(20:3(8Z,11Z,14Z)/P-18:1(11Z)); PC(20:3(8Z,11Z,14Z)/P-18:1(9Z)); PC(20:4(5Z,8Z,11Z,14Z)/14:0); PC(20:4(5Z,8Z,11Z,14Z)/14:1(9Z)); PC(20:4(5Z,8Z,11Z,14Z)/15:0); PC(20:4(5Z,8Z,11Z,14Z)/16:0); PC(20:4(5Z,8Z,11Z,14Z)/16:1(9Z)); PC(20:4(5Z,8Z,11Z,14Z)/18:0); PC(20:4(5Z,8Z,11Z,14Z)/18:1(11Z)); PC(20:4(5Z,8Z,11Z,14Z)/18:1(9Z)); PC(20:4(5Z,8Z,11Z,14Z)/18:2(9Z,12Z)); PC(20:4(5Z,8Z,11Z,14Z)/18:3(6Z,9Z,12Z)); PC(20:4(5Z,8Z,11Z,14Z)/18:3(9Z,12Z,15Z)); PC(20:4(5Z,8Z,11Z,14Z)/18:4(6Z,9Z,12Z,15Z)); PC(20:4(5Z,8Z,11Z,14Z)/20:0); PC(20:4(5Z,8Z,11Z,14Z)/20:1(11Z)); PC(20:4(5Z,8Z,11Z,14Z)/20:2(11Z,14Z)); PC(20:4(5Z,8Z,11Z,14Z)/20:3(5Z,8Z,11Z)); PC(20:4(5Z,8Z,11Z,14Z)/20:3(8Z,11Z,14Z)); PC(20:4(5Z,8Z,11Z,14Z)/20:4(5Z,8Z,11Z,14Z)); PC(20:4(5Z,8Z,11Z,14Z)/20:4(8Z,11Z,14Z,17Z)); PC(20:4(5Z,8Z,11Z,14Z)/20:5(5Z,8Z,11Z,14Z,17Z)); PC(20:4(5Z,8Z,11Z,14Z)/22:0); PC(20:4(5Z,8Z,11Z,14Z)/22:1(13Z)); PC(20:4(5Z,8Z,11Z,14Z)/22:2(13Z,16Z)); PC(20:4(5Z,8Z,11Z,14Z)/22:4(7Z,10Z,13Z,16Z)); PC(20:4(5Z,8Z,11Z,14Z)/22:5(4Z,7Z,10Z,13Z,16Z)); PC(20:4(5Z,8Z,11Z,14Z)/22:5(7Z,10Z,13Z,16Z,19Z)); PC(20:4(5Z,8Z,11Z,14Z)/22:6(4Z,7Z,10Z,13Z,16Z,19Z)); PC(20:4(5Z,8Z,11Z,14Z)/24:0); PC(20:4(5Z,8Z,11Z,14Z)/24:1(15Z)); PC(20:4(5Z,8Z,11Z,14Z)/P-16:0); PC(20:4(5Z,8Z,11Z,14Z)/P-18:0); PC(20:4(5Z,8Z,11Z,14Z)/P-18:1(11Z)); PC(20:4(5Z,8Z,11Z,14Z)/P-18:1(9Z)); PC(20:4(8Z,11Z,14Z,17Z)/14:0); PC(20:4(8Z,11Z,14Z,17Z)/14:1(9Z)); PC(20:4(8Z,11Z,14Z,17Z)/15:0); PC(20:4(8Z,11Z,14Z,17Z)/16:0); PC(20:4(8Z,11Z,14Z,17Z)/16:1(9Z)); PC(20:4(8Z,11Z,14Z,17Z)/18:0); PC(20:4(8Z,11Z,14Z,17Z)/18:1(11Z)); PC(20:4(8Z,11Z,14Z,17Z)/18:1(9Z)); PC(20:4(8Z,11Z,14Z,17Z)/18:2(9Z,12Z)); PC(20:4(8Z,11Z,14Z,17Z)/18:3(6Z,9Z,12Z)); PC(20:4(8Z,11Z,14Z,17Z)/18:3(9Z,12Z,15Z)); PC(20:4(8Z,11Z,14Z,17Z)/18:4(6Z,9Z,12Z,15Z)); PC(20:4(8Z,11Z,14Z,17Z)/20:0); PC(20:4(8Z,11Z,14Z,17Z)/20:1(11Z)); PC(20:4(8Z,11Z,14Z,17Z)/20:2(11Z,14Z)); PC(20:4(8Z,11Z,14Z,17Z)/20:3(5Z,8Z,11Z)); PC(20:4(8Z,11Z,14Z,17Z)/20:3(8Z,11Z,14Z)); PC(20:4(8Z,11Z,14Z,17Z)/20:4(5Z,8Z,11Z,14Z)); PC(20:4(8Z,11Z,14Z,17Z)/20:4(8Z,11Z,14Z,17Z)); PC(20:4(8Z,11Z,14Z,17Z)/20:5(5Z,8Z,11Z,14Z,17Z)); PC(20:4(8Z,11Z,14Z,17Z)/22:0); PC(20:4(8Z,11Z,14Z,17Z)/22:1(13Z)); PC(20:4(8Z,11Z,14Z,17Z)/22:2(13Z,16Z)); PC(20:4(8Z,11Z,14Z,17Z)/22:4(7Z,10Z,13Z,16Z)); PC(20:4(8Z,11Z,14Z,17Z)/22:5(4Z,7Z,10Z,13Z,16Z)); PC(20:4(8Z,11Z,14Z,17Z)/22:5(7Z,10Z,13Z,16Z,19Z)); PC(20:4(8Z,11Z,14Z,17Z)/22:6(4Z,7Z,10Z,13Z,16Z,19Z)); PC(20:4(8Z,11Z,14Z,17Z)/24:0); PC(20:4(8Z,11Z,14Z,17Z)/24:1(15Z)); PC(20:4(8Z,11Z,14Z,17Z)/P-16:0); PC(20:4(8Z,11Z,14Z,17Z)/P-18:0); PC(20:4(8Z,11Z,14Z,17Z)/P-18:1(11Z)); PC(20:4(8Z,11Z,14Z,17Z)/P-18:1(9Z)); PC(20:5(5Z,8Z,11Z,14Z,17Z)/14:0); PC(20:5(5Z,8Z,11Z,14Z,17Z)/14:1(9Z)); PC(20:5(5Z,8Z,11Z,14Z,17Z)/15:0); PC(20:5(5Z,8Z,11Z,14Z,17Z)/16:0); PC(20:5(5Z,8Z,11Z,14Z,17Z)/16:1(9Z)); PC(20:5(5Z,8Z,11Z,14Z,17Z)/18:0); PC(20:5(5Z,8Z,11Z,14Z,17Z)/18:1(11Z)); PC(20:5(5Z,8Z,11Z,14Z,17Z)/18:1(9Z)); PC(20:5(5Z,8Z,11Z,14Z,17Z)/18:2(9Z,12Z)); PC(20:5(5Z,8Z,11Z,14Z,17Z)/18:3(6Z,9Z,12Z)); PC(20:5(5Z,8Z,11Z,14Z,17Z)/18:3(9Z,12Z,15Z)); PC(20:5(5Z,8Z,11Z,14Z,17Z)/18:4(6Z,9Z,12Z,15Z)); PC(20:5(5Z,8Z,11Z,14Z,17Z)/20:0); PC(20:5(5Z,8Z,11Z,14Z,17Z)/20:1(11Z)); PC(20:5(5Z,8Z,11Z,14Z,17Z)/20:2(11Z,14Z)); PC(20:5(5Z,8Z,11Z,14Z,17Z)/20:3(5Z,8Z,11Z)); PC(20:5(5Z,8Z,11Z,14Z,17Z)/20:3(8Z,11Z,14Z)); PC(20:5(5Z,8Z,11Z,14Z,17Z)/20:4(5Z,8Z,11Z,14Z)); PC(20:5(5Z,8Z,11Z,14Z,17Z)/20:4(8Z,11Z,14Z,17Z)); PC(20:5(5Z,8Z,11Z,14Z,17Z)/20:5(5Z,8Z,11Z,14Z,17Z)); PC(20:5(5Z,8Z,11Z,14Z,17Z)/22:0); PC(20:5(5Z,8Z,11Z,14Z,17Z)/22:1(13Z)); PC(20:5(5Z,8Z,11Z,14Z,17Z)/22:2(13Z,16Z)); PC(20:5(5Z,8Z,11Z,14Z,17Z)/22:4(7Z,10Z,13Z,16Z)); PC(20:5(5Z,8Z,11Z,14Z,17Z)/22:5(4Z,7Z,10Z,13Z,16Z)); PC(20:5(5Z,8Z,11Z,14Z,17Z)/22:5(7Z,10Z,13Z,16Z,19Z)); PC(20:5(5Z,8Z,11Z,14Z,17Z)/22:6(4Z,7Z,10Z,13Z,16Z,19Z)); PC(20:5(5Z,8Z,11Z,14Z,17Z)/24:0); PC(20:5(5Z,8Z,11Z,14Z,17Z)/24:1(15Z)); PC(20:5(5Z,8Z,11Z,14Z,17Z)/P-16:0); PC(20:5(5Z,8Z,11Z,14Z,17Z)/P-18:0); PC(20:5(5Z,8Z,11Z,14Z,17Z)/P-18:1(11Z)); PC(20:5(5Z,8Z,11Z,14Z,17Z)/P-18:1(9Z)); PC(22:0/14:0); PC(22:0/14:1(9Z)); PC(22:0/15:0); PC(22:0/16:0); PC(22:0/16:1(9Z)); PC(22:0/18:0); PC(22:0/18:1(11Z)); PC(22:0/18:1(9Z)); PC(22:0/18:2(9Z,12Z)); PC(22:0/18:3(6Z,9Z,12Z)); PC(22:0/18:3(9Z,12Z,15Z)); PC(22:0/18:4(6Z,9Z,12Z,15Z)); PC(22:0/20:0); PC(22:0/20:1(11Z)); PC(22:0/20:2(11Z,14Z)); PC(22:0/20:3(5Z,8Z,11Z)); PC(22:0/20:3(8Z,11Z,14Z)); PC(22:0/20:4(5Z,8Z,11Z,14Z)); PC(22:0/20:4(8Z,11Z,14Z,17Z)); PC(22:0/20:5(5Z,8Z,11Z,14Z,17Z)); PC(22:0/22:0); PC(22:0/22:1(13Z)); PC(22:0/22:2(13Z,16Z)); PC(22:0/22:4(7Z,10Z,13Z,16Z)); PC(22:0/22:5(4Z,7Z,10Z,13Z,16Z)); PC(22:0/22:5(7Z,10Z,13Z,16Z,19Z)); PC(22:0/22:6(4Z,7Z,10Z,13Z,16Z,19Z)); PC(22:0/24:0); PC(22:0/24:1(15Z)); PC(22:0/P-16:0); PC(22:0/P-18:0); PC(22:0/P-18:1(11Z)); PC(22:0/P-18:1(9Z)); PC(22:1(13Z)/14:0); PC(22:1(13Z)/14:1(9Z)); PC(22:1(13Z)/15:0); PC(22:1(13Z)/16:0); PC(22:1(13Z)/16:1(9Z)); PC(22:1(13Z)/18:0); PC(22:1(13Z)/18:1(9Z)); PC(22:1(13Z)/18:2(9Z,12Z)); PC(22:1(13Z)/18:3(6Z,9Z,12Z)); PC(22:1(13Z)/18:3(9Z,12Z,15Z)); PC(22:1(13Z)/18:4(6Z,9Z,12Z,15Z)); PC(22:1(13Z)/20:0); PC(22:1(13Z)/20:1(11Z)); PC(22:1(13Z)/20:2(11Z,14Z)); PC(22:1(13Z)/20:3(5Z,8Z,11Z)); PC(22:1(13Z)/20:3(8Z,11Z,14Z)); PC(22:1(13Z)/20:4(5Z,8Z,11Z,14Z)); PC(22:1(13Z)/20:4(8Z,11Z,14Z,17Z)); PC(22:1(13Z)/20:5(5Z,8Z,11Z,14Z,17Z)); PC(22:1(13Z)/22:0); PC(22:1(13Z)/22:1(13Z)); PC(22:1(13Z)/22:2(13Z,16Z)); PC(22:1(13Z)/22:4(7Z,10Z,13Z,16Z)); PC(22:1(13Z)/22:5(4Z,7Z,10Z,13Z,16Z)); PC(22:1(13Z)/22:5(7Z,10Z,13Z,16Z,19Z)); PC(22:1(13Z)/22:6(4Z,7Z,10Z,13Z,16Z,19Z)); PC(22:1(13Z)/24:0); PC(22:1(13Z)/24:1(15Z))